One subsystem of filtered-Reactions.tbl (DriesClose/Validation-PaRMMoSaHN), a genome-scale metabolic model of an organism or community that the file does not name: 44 reactions and 6 genes.

1. Galactosylglycerol galactohydrolase, EC 3.2.1.22
   H2O + Galactosylglycerol → Glycerol + Galactose  (cytosol)
   Genes: BPNJPA_10560 or BPNJPA_10565

2. 3-O-alpha-D-Galactosyl-1D-myo-inositol galactohydrolase, EC 3.2.1.22
   H2O + Galactinol → Galactose + L-Inositol  (cytosol)
   Genes: BPNJPA_10560 or BPNJPA_10565

3. Epimelibiose galactohydrolase, EC 3.2.1.22
   H2O + Epimelibiose → Galactose + D-Mannose  (cytosol)
   Genes: BPNJPA_10560 or BPNJPA_10565

4. glycosyl hydrolase family 35 protein, EC 3.2.1.23
   H2O + Lactose-6-phosphate → Phosphate + LACT  (cytosol)
   Genes: BPNJPA_01150 or BPNJPA_01155 or BPNJPA_01170 or BPNJPA_08375

5. Lactose galactohydrolase, EC 3.2.1.108
   H2O + LACT → D-Glucose + Galactose  (cytosol)
   Genes: BPNJPA_01150 or BPNJPA_01155 or BPNJPA_01170 or BPNJPA_08375

6. Lactose galactohydrolase, EC 3.2.1.108
   H2O + LACT → Galactose + ALPHA-D-GLUCOSE  (cytosol)
   Genes: BPNJPA_01150 or BPNJPA_01155 or BPNJPA_01170 or BPNJPA_08375

7. Melibiitol galactohydrolase, EC 3.2.1.22
   H2O + Melibiitol → Galactose + Sorbitol  (cytosol)
   Genes: BPNJPA_10560 or BPNJPA_10565

8. beta-D-Galactosyl-1,4-beta-D-glucosylceramide galactohydrolase, EC 3.2.1.23
   H2O + LacCer → beta D-Galactose + Glucocerebroside  (cytosol)
   Genes: BPNJPA_01150 or BPNJPA_01155 or BPNJPA_01170 or BPNJPA_08375

9. a-galactosidase (stachyose), EC 3.2.1.22
   H2O + Stachyose → Galactose + Melitose  (cytosol)
   Genes: BPNJPA_10560 or BPNJPA_10565

10. Raffinose galactohydrolase, EC 3.2.1.22
   H2O + Melitose → Sucrose + Galactose  (cytosol)
   Genes: BPNJPA_10560 or BPNJPA_10565

11. Raffinose galactohydrolase, EC 3.2.1.22
   H2O + Melitose → Sucrose + beta D-Galactose  (cytosol)
   Genes: BPNJPA_10560 or BPNJPA_10565

12. Raffinose galactohydrolase, EC 3.2.1.22
   H2O + Melitose → Sucrose + alpha-D-Galactose  (cytosol)
   Genes: BPNJPA_10560 or BPNJPA_10565

13. alpha-galactosidase, putative / melibiase, putative / alpha-D-galactoside galactohydrolase, putative, EC 3.2.1.22
   H2O + Digalactosylceramide ⇌ Galactose + Cerebroside  (cytosol)
   Genes: BPNJPA_10560 or BPNJPA_10565

14. alpha-galactosidase, putative / melibiase, putative / alpha-D-galactoside galactohydrolase, putative, EC 3.2.1.22
   H2O + DGDG ⇌ Galactose + MGDG  (cytosol)
   Genes: BPNJPA_10560 or BPNJPA_10565

15. glycosyl hydrolase family 35 protein, EC 3.2.1.23
   H2O + GM1 ⇌ Galactose + GM2  (cytosol)
   Genes: BPNJPA_01150 or BPNJPA_01155 or BPNJPA_01170 or BPNJPA_08375

16. 3-Ketolactose galactohydrolase, EC 3.2.1.23
   H2O + 3-Ketolactose → beta-D-Glucose + 3-Keto-beta-D-galactose  (cytosol)
   Genes: BPNJPA_01150 or BPNJPA_01155 or BPNJPA_01170 or BPNJPA_08375

17. Gal-beta1->3GalNAc-beta1->4Gal-beta1->4Glc-beta1->1'Cer galactohydrolase, EC 3.2.1.23
   H2O + GA1 → Galactose + GA2  (cytosol)
   Genes: BPNJPA_01150 or BPNJPA_01155 or BPNJPA_01170 or BPNJPA_08375

18. rxn03838, EC 3.2.1.22
   H2O + Manninotriose → Galactose + Melibiose  (cytosol)
   Genes: BPNJPA_10560 or BPNJPA_10565

19. melibiose galactohydrolase, EC 3.2.1.22
   H2O + Melibiose → D-Glucose + Galactose  (cytosol)
   Genes: BPNJPA_10560 or BPNJPA_10565

20. alpha-D-galactosidase, EC 3.2.1.22
   H2O + Melibiose → beta-D-Glucose + alpha-D-Galactose  (cytosol)
   Genes: BPNJPA_10560 or BPNJPA_10565

21. melibiose galactohydrolase, EC 3.2.1.22
   H2O + Melibiose → ALPHA-D-GLUCOSE + alpha-D-Galactose  (cytosol)
   Genes: BPNJPA_10560 or BPNJPA_10565

22. beta-D-Galactosyl-1,4-beta-D-glucosylceramide galactohydrolase, EC 3.2.1.23
   H2O + LacCer → Galactose + Glucocerebroside  (cytosol)
   Genes: BPNJPA_01150 or BPNJPA_01155 or BPNJPA_01170 or BPNJPA_08375

23. Digalactosylceramide galactohydrolase, EC 3.2.1.22
   H2O + Digalactosylceramide → Galactose + Cerebroside  (cytosol)
   Genes: BPNJPA_10560 or BPNJPA_10565

24. Digalactosyl-diacylglycerol galactohydrolase, EC 3.2.1.22
   H2O + DGDG → Galactose + MGDG  (cytosol)
   Genes: BPNJPA_10560 or BPNJPA_10565

25. D-Galactosyl-N-acetyl-D-galactosaminyl-(N-acetylneuraminyl)-D- galactosyl-D-glucosylceramide galactohydrolase, EC 3.2.1.23
   H2O + GM1 → Galactose + GM2  (cytosol)
   Genes: BPNJPA_01150 or BPNJPA_01155 or BPNJPA_01170 or BPNJPA_08375

26. Galactosylglycerol galactohydrolase, EC 3.2.1.22
   H2O + Galactosylglycerol → Glycerol + beta D-Galactose  (cytosol)
   Genes: BPNJPA_10560 or BPNJPA_10565

27. Galactosylglycerol galactohydrolase, EC 3.2.1.22
   H2O + Galactosylglycerol → Glycerol + alpha-D-Galactose  (cytosol)
   Genes: BPNJPA_10560 or BPNJPA_10565

28. 1-alpha-D-Galactosyl-myo-inositol galactohydrolase, EC 3.2.1.22
   H2O + Galactinol → L-Inositol + beta D-Galactose  (cytosol)
   Genes: BPNJPA_10560 or BPNJPA_10565

29. 1-alpha-D-Galactosyl-myo-inositol galactohydrolase, EC 3.2.1.22
   H2O + Galactinol → L-Inositol + alpha-D-Galactose  (cytosol)
   Genes: BPNJPA_10560 or BPNJPA_10565

30. Epimelibiose galactohydrolase, EC 3.2.1.22
   H2O + Epimelibiose → alpha-D-Galactose + ALPHA-D-MANNOSE  (cytosol)
   Genes: BPNJPA_10560 or BPNJPA_10565

31. Melibiitol galactohydrolase, EC 3.2.1.22
   H2O + Melibiitol → Sorbitol + beta D-Galactose  (cytosol)
   Genes: BPNJPA_10560 or BPNJPA_10565

32. Melibiitol galactohydrolase, EC 3.2.1.22
   H2O + Melibiitol → Sorbitol + alpha-D-Galactose  (cytosol)
   Genes: BPNJPA_10560 or BPNJPA_10565

33. R06099, EC 3.2.1.23
   H2O + LacCer → Glucocerebroside + alpha-D-Galactose  (cytosol)
   Genes: BPNJPA_01150 or BPNJPA_01155 or BPNJPA_01170 or BPNJPA_08375

34. R03634, EC 3.2.1.22
   H2O + Stachyose → Melitose + beta D-Galactose  (cytosol)
   Genes: BPNJPA_10560 or BPNJPA_10565

35. R03634, EC 3.2.1.22
   H2O + Stachyose → Melitose + alpha-D-Galactose  (cytosol)
   Genes: BPNJPA_10560 or BPNJPA_10565

36. Digalactosylceramide galactohydrolase, EC 3.2.1.22
   H2O + Digalactosylceramide → beta D-Galactose + Cerebroside  (cytosol)
   Genes: BPNJPA_10560 or BPNJPA_10565

37. Digalactosylceramide galactohydrolase, EC 3.2.1.22
   H2O + Digalactosylceramide → Cerebroside + alpha-D-Galactose  (cytosol)
   Genes: BPNJPA_10560 or BPNJPA_10565

38. Digalactosyl-diacylglycerol galactohydrolase, EC 3.2.1.22
   H2O + 2,3-Di-O-acyl-1-O-(6-O-alpha-D-galactosyl-beta-D-galactosyl)-D- glycerol → beta D-Galactose + MGDG  (cytosol)
   Genes: BPNJPA_10560 or BPNJPA_10565

39. Digalactosyl-diacylglycerol galactohydrolase, EC 3.2.1.22
   H2O + 2,3-Di-O-acyl-1-O-(6-O-alpha-D-galactosyl-beta-D-galactosyl)-D- glycerol → MGDG + alpha-D-Galactose  (cytosol)
   Genes: BPNJPA_10560 or BPNJPA_10565

40. D-Galactosyl-N-acetyl-D-galactosaminyl-(N-acetylneuraminyl)-D- galactosyl-D-glucosylceramide galactohydrolase, EC 3.2.1.23
   H2O + GM1 → beta D-Galactose + GM2  (cytosol)
   Genes: BPNJPA_01150 or BPNJPA_01155 or BPNJPA_01170 or BPNJPA_08375

41. D-Galactosyl-N-acetyl-D-galactosaminyl-(N-acetylneuraminyl)-D- galactosyl-D-glucosylceramide galactohydrolase, EC 3.2.1.23
   H2O + GM1 → GM2 + alpha-D-Galactose  (cytosol)
   Genes: BPNJPA_01150 or BPNJPA_01155 or BPNJPA_01170 or BPNJPA_08375

42. Gal-beta1->3GalNAc-beta1->4Gal-beta1->4Glc-beta1->1'Cer galactohydrolase, EC 3.2.1.23
   H2O + GA1 → beta D-Galactose + GA2  (cytosol)
   Genes: BPNJPA_01150 or BPNJPA_01155 or BPNJPA_01170 or BPNJPA_08375

43. Gal-beta1->3GalNAc-beta1->4Gal-beta1->4Glc-beta1->1'Cer galactohydrolase, EC 3.2.1.23
   H2O + GA1 → GA2 + alpha-D-Galactose  (cytosol)
   Genes: BPNJPA_01150 or BPNJPA_01155 or BPNJPA_01170 or BPNJPA_08375

44. R05549, EC 3.2.1.22
   H2O + Manninotriose → Melibiose + alpha-D-Galactose  (cytosol)
   Genes: BPNJPA_10560 or BPNJPA_10565

Genes: BPNJPA_01150, BPNJPA_01155, BPNJPA_01170, BPNJPA_08375, BPNJPA_10560, BPNJPA_10565

Subsystem: MUC-GLYCAN DEG